Gut microbiome atlas model msp_1155: Pyrimidine metabolism
Organism: Bifidobacterium angulatum (metagenomic species pangenome msp_1155)
42 reactions.
The model file names no subsystems; reactions are grouped by the subsystem or pathway that their identifiers have in BiGG, VMH, KEGG or MetaCyc, so a group may be only a fragment of its pathway.

1. Cytidine-5'-monophosphate phosphoribo(deoxyribo)hydrolase, EC 3.2.2.10
   H2O + CMP <-> ribose-5-phosphate + Cytosine  (cytosol)

2. Cytidine-5'-monophosphate phosphohydrolase, EC 3.1.3.5, 3.1.3.5
   H2O + CMP -> Phosphate + H+ + Cytidine  (cytosol)

3. ATP:cytidine 5'-phosphotransferase, EC 2.7.1.48
   ATP + Cytidine -> ADP + CMP  (cytosol)

4. UTP:cytidine 5'-phosphotransferase, EC 2.7.1.48
   UTP + Cytidine -> UDP + CMP  (cytosol)

5. GTP:cytidine 5'-phosphotransferase, EC 2.7.1.48
   GTP + Cytidine -> GDP + CMP  (cytosol)

6. ITP:cytidine 5'-phosphotransferase, EC 2.7.1.48
   ITP + Cytidine -> CMP + IDP  (cytosol)

7. Cytidine aminohydrolase, EC 3.5.4.5
   H2O + H+ + Cytidine -> NH3 + Uridine  (cytosol)

8. ATP:uridine 5'-phosphotransferase, EC 2.7.1.48
   ATP + Uridine -> ADP + UMP  (cytosol)

9. ATP:nucleoside-phosphate phosphotransferase, EC 2.7.4.4, 2.7.4.14, 2.7.4.22, 2.7.4.-
   ATP + UMP <-> ADP + UDP  (cytosol)

10. Uridine 5'-monophosphate phosphohydrolase, EC 3.1.3.5, 3.1.3.5
   H2O + UMP -> Phosphate + H+ + Uridine  (cytosol)

11. UTP:uridine 5'-phosphotransferase, EC 2.7.1.48
   UTP + Uridine -> UDP + UMP  (cytosol)

12. Orotidine-5'-phosphate carboxy-lyase, EC 4.1.1.23
   H+ + Orotidylic acid <-> CO2 + UMP  (cytosol)

13. GTP:uridine 5'-phosphotransferase, EC 2.7.1.48
   GTP + Uridine -> GDP + UMP  (cytosol)

14. ITP:uridine 5'-phosphotransferase, EC 2.7.1.48
   ITP + Uridine -> IDP + UMP  (cytosol)

15. Uridine:orthophosphate ribosyltransferase, EC 2.4.2.2, 2.4.2.3
   Phosphate + H+ + Uridine <-> Uracil + Ribose 1-phosphate  (cytosol)

16. UMP:pyrophosphate phosphoribosyltransferase, EC 2.4.2.9
   Uracil + PRPP -> PPi + UMP  (cytosol)

17. deoxyuridine:orthophosphate 2-deoxy-D-ribosyltransferase, EC 2.4.2.1, 2.4.2.4, 2.4.2.23, 2.4.2.2
   Phosphate + H+ + Deoxyuridine <-> Uracil + deoxyribose-1-phosphate  (cytosol)

18. Thymidine:orthophosphate deoxyribosyltransferase, EC 2.4.2.4
   Phosphate + H+ + Thymidine <-> Thymine + deoxyribose-1-phosphate  (cytosol)

19. dGTP:uridine 5'-phosphotransferase, EC 2.7.1.48
   dGTP + Uridine -> UMP + dGDP  (cytosol)

20. dUTP:uridine 5'-phosphotransferase, EC 2.7.1.48
   Uridine + dUTP -> UMP + dUDP  (cytosol)

21. ATP:dTMP phosphotransferase, EC 2.7.4.4, 2.7.4.9
   ATP + dUMP <-> ADP + dUDP  (cytosol)

22. dGTP:cytidine 5'-phosphotransferase, EC 2.7.1.48
   dGTP + Cytidine -> CMP + dGDP  (cytosol)

23. dUTP:cytidine 5'-phosphotransferase, EC 2.7.1.48
   dUTP + Cytidine -> CMP + dUDP  (cytosol)

24. ATP:CMP phosphotransferase, EC 2.7.4.14
   ATP + CMP <-> ADP + CDP  (cytosol)

25. Carbon-dioxide:L-glutamine amido-ligase (ADP-forming,, EC 6.3.5.5
   H2O + 2 ATP + L-Glutamine + H2CO3 -> 2 ADP + Phosphate + L-Glutamate + H+ + Carbamoylphosphate  (cytosol)

26. Carbamoyl-phosphate:L-aspartate carbamoyltransferase, EC 2.1.3.2
   L-Aspartate + Carbamoylphosphate -> Phosphate + 2 H+ + N-Carbamoyl-L-aspartate  (cytosol)

27. (S)-Dihydroorotate amidohydrolase, EC 3.5.2.3
   H2O + S-Dihydroorotate <-> H+ + N-Carbamoyl-L-aspartate  (cytosol)

28. N-Carbamoyl-beta-alanine amidohydrolase, EC 3.5.1.6
   H2O + 2 H+ + 3-Ureidopropanoate -> CO2 + NH3 + beta-Alanine  (cytosol)

29. ATP:dTMP phosphotransferase, EC 2.7.4.12, 2.7.4.9
   ATP + dTMP <-> ADP + dTDP  (cytosol)

30. Deoxycytidine aminohydrolase, EC 3.5.4.14, 3.5.4.5
   H2O + H+ + Deoxycytidine -> NH3 + Deoxyuridine  (cytosol)

31. ATP:deoxyuridine 5'-phosphotransferase, EC 2.7.1.21
   ATP + Deoxyuridine -> ADP + dUMP  (cytosol)

32. 5'-nucleotidase (dUMP), EC 3.1.3.5, 3.1.3.5
   H2O + dUMP -> Phosphate + H+ + Deoxyuridine  (cytosol)

33. 3-Ureidoisobutyrate amidohydrolase, EC 3.5.1.6
   H2O + 2 H+ + 3-Ureidoisobutyrate -> CO2 + NH3 + 3-Aminoisobutanoate  (cytosol)

34. TRDR, EC 1.6.4.5, 1.8.1.9
   NADP + trdrd -> NADPH + H+ + trdox  (cytosol)

35. CTP aminohydrolase, EC 3.5.4.13
   H2O + CTP + H+ -> NH3 + UTP  (cytosol)

36. UTP:ammonia ligase(ADP-forming), EC 6.3.4.2
   ATP + NH3 + UTP <-> ADP + Phosphate + CTP + 2 H+  (cytosol)

37. UTP:ammonia ligase(ADP-forming), EC 6.3.4.2
   H2O + ATP + L-Glutamine + UTP -> ADP + Phosphate + L-Glutamate + CTP + 2 H+  (cytosol)

38. Ribonucleotide reductase: UTP, EC 1.17.4.2
   UTP + trdrd -> H2O + dUTP + trdox  (cytosol)

39. dUTP nucleotidohydrolase, EC 3.6.1.19, 3.6.1.23
   H2O + dUTP -> PPi + dUMP  (cytosol)

40. (S)-Dihydroorotate:oxygen oxidoreductase, EC 1.3.3.1, 1.3.99.11
   O2 + S-Dihydroorotate -> H2O2 + Orotate  (cytosol)

41. (S)-Dihydroorotate:(acceptor) oxidoreductase, EC 1.3.1.14, 1.3.99.11, 1.3.3.2
   NADH + H+ + Orotate -> NAD + S-Dihydroorotate  (cytosol)

42. Orotidine-5'-phosphate:pyrophosphate phosphoribosyltransferase, EC 2.4.2.10
   PRPP + Orotate -> PPi + Orotidylic acid  (cytosol)